AGORA2 Klebsiella pneumoniae subsp pneumoniae KPNIH22: Inositol phosphate metabolism
Organism: Klebsiella pneumoniae subsp pneumoniae KPNIH22
17 reactions and 22 genes.
Reactions are grouped by the subsystem they have in other AGORA2 strains.

- H2O + 1-phosphatidyl-1D-myo-inositol 3,4-bisphosphate(5-) → 1-phosphatidyl-1D-myo-inositol 3-phosphate(3-) + phosphate in the cytoplasm. 1-Phosphatidyl-1D-Myo-Inositol-3, 4-Bisphosphate 4-Phosphohydrolase (EC 3.1.3.66), encoded by KPNIH22_RS14965.
- H2O + 1-phosphatidyl-1D-myo-inositol 3,4-bisphosphate(5-) → 1-phosphatidyl-1D-myo-inositol 4-phosphate(3-) + phosphate in the cytoplasm. Phosphatidylinositol-3, 4, 5-Trisphosphate 3-Phosphatase (EC 3.1.3.67), encoded by WP_004140335.1.
- ATP + 1-phosphatidyl-1D-myo-inositol 4-phosphate(3-) ⇌ ADP + H+ + phosphatidylinositol 4,5-bisphosphate in the cytoplasm. ATP:1-phosphatidyl-1D-myo-inositol-4-phosphate 5-phosphotransferase, encoded by WP_002920267.1.
- H2O + 1D-myo-Inositol 1,3-bisphosphate → 1D-myo-inositol 1-phosphate(2-) + phosphate in the cytoplasm. Inositol-1, 3-Bisphosphate 3-Phosphatase (EC 3.1.3.64), encoded by WP_004140335.1.
- H2O + 1D-myo-inositol 1-phosphate(2-) → myo-inositol + phosphate in the cytoplasm. Myo-Inositol 1-Phosphatase (EC 3.1.3.25), encoded by KPNIH22_RS12165 or KPNIH22_RS22650 or KPNIH22_RS07215.
- myo-inositol + NAD+ → 2-Inosose + H+ + NADH in the cytoplasm. inositol 2 dehydrogenase (EC 1.1.1.18), encoded by KPNIH22_RS05370 or KPNIH22_RS05380 or WP_004152192.1.
- 2-Inosose → D-2,3-Diketo 4-deoxy-epi-inositol + H2O in the cytoplasm. 2-Inosose dehydratase (EC 4.2.1.44), encoded by KPNIH22_RS05385 or KPNIH22_RS11190 or KPNIH22_RS07125.
- D-2,3-Diketo 4-deoxy-epi-inositol + H2O → 2-deoxy-5-keto-D-gluconic acid + H+ in the cytoplasm. D-2,3-Diketo 4-deoxy-epi-inositol dehydratase (EC 3.7.1), encoded by KPNIH22_RS07140.
- 5-Deoxy glucuronic acid ⇌ 2-deoxy-5-keto-D-gluconic acid in the cytoplasm. 5-deoxy-glucuronate isomerase (EC 5.3.1.-) (EC 5.3.1.30), encoded by KPNIH22_RS14635 or WP_002886959.1.
- ATP + 2-deoxy-5-keto-D-gluconic acid → ADP + 6-phosphonato-5-dehydro-2-deoxy-D-gluconate(3-) + H+ in the cytoplasm. 2-Deoxy-5-Keto-D-gluconate kinase (EC 2.7.1.92), encoded by (KPNIH22_RS14635 or WP_002886959.1) and KPNIH22_RS07145.
- 6-phosphonato-5-dehydro-2-deoxy-D-gluconate(3-) → Dihydroxyacetone phosphate + 3-oxopropanoate in the cytoplasm. 2-Deoxy-5-keto-D-gluconate 6-phosphate aldolase (EC 4.1.2.29), no gene assigned.
- D-2,3-Diketo 4-deoxy-epi-inositol + H2O → 5-Deoxy glucuronic acid + H+ in the cytoplasm. D-2,3-Dikety 4-deoxy-epi-inisitol dehydratase (EC 3.7.1.22), encoded by KPNIH22_RS07140 or KPNIH22_RS01990.
- ATP + 1D-myo-inositol 1,4,5-trisphosphate(6-) → ADP + H+ + 1D-myo-inositol 1,3,4,5-tetrakisphosphate(8-) in the cytoplasm. Inositol-1, 4, 5-Trisphosphate 3-Kinase, encoded by KPNIH22_RS16510 or WP_002898174.1.
- H2O + 1D-myo-Inositol 3,4-bisphosphate → 1D-myo-inositol 3-phosphate(2-) + phosphate in the cytoplasm. Inositol-3, 4-Bisphosphate 4-Phosphatase (EC 3.1.3.66), encoded by KPNIH22_RS14965.
- H2O + 1D-myo-inositol 3-phosphate(2-) → myo-inositol + phosphate in the cytoplasm. Myo-Inositol 3-Phosphatase (EC 3.1.3.25), encoded by KPNIH22_RS22650 or KPNIH22_RS07215 or KPNIH22_RS12165.
- H2O + 1D-myo-inositol 4-phosphate(2-) → myo-inositol + phosphate in the cytoplasm. Myo-Inositol 4-Phosphatase (EC 3.1.3.25), encoded by KPNIH22_RS12165 or KPNIH22_RS22650 or KPNIH22_RS07215.
- H2O + myo-inositol hexakisphosphate(12-) ⇌ myo-inositol 1,3,4,5,6-pentakisphosphate(10-) + phosphate in the cytoplasm. myo-Inositol-hexakisphosphate 6-phosphohydrolase, encoded by KPNIH22_RS09145 or KPNIH22_RS24895 or WP_002887797.1.

Genes: KPNIH22_RS05385, KPNIH22_RS11190, KPNIH22_RS07125, KPNIH22_RS14635, WP_002886959.1, KPNIH22_RS07145, KPNIH22_RS07140, KPNIH22_RS01990, KPNIH22_RS14965, WP_004140335.1, KPNIH22_RS05370, KPNIH22_RS05380, WP_004152192.1, KPNIH22_RS16510, WP_002898174.1, KPNIH22_RS12165, KPNIH22_RS22650, KPNIH22_RS07215, KPNIH22_RS09145, KPNIH22_RS24895, WP_002887797.1, WP_002920267.1